# Cardiolipin Biosynthesis CL(i-15:0/i-16:0/i-19:0/i-24:0) (PW604588)

Organism: Bos taurus
Category: Metabolic
Propagated by homology from PW466287

## Summary
Cardiolipin (CL) is an important component of the inner mitochondrial membrane where it constitutes about 20% of the total lipid composition. It is essential for the optimal function of numerous enzymes that are involved in mitochondrial energy metabolism (Wikipedia). Cardiolipin biosynthesis occurs mainly in the mitochondria, but there also exists an alternative synthesis route for CDP-diacylglycerol that takes place in the endoplasmic reticulum. This second route may supplement this pathway. All membrane-localized enzymes are coloured dark green in the image. First, dihydroxyacetone phosphate (or glycerone phosphate) from glycolysis is used by the cytosolic enzyme glycerol-3-phosphate dehydrogenase [NAD(+)] to synthesize sn-glycerol 3-phosphate. Second, the mitochondrial outer membrane enzyme glycerol-3-phosphate acyltransferase esterifies an acyl-group to the sn-1 position of sn-glycerol 3-phosphate to form 1-acyl-sn-glycerol 3-phosphate (lysophosphatidic acid or LPA). Third, the enzyme 1-acyl-sn-glycerol-3-phosphate acyltransferase converts LPA into phosphatidic acid (PA or 1,2-diacyl-sn-glycerol 3-phosphate) by esterifying an acyl-group to the sn-2 position of the glycerol backbone. PA is then transferred to the inner mitochondrial membrane to continue cardiolipin synthesis. Fourth, magnesium-dependent phosphatidate cytidylyltransferase catalyzes the conversion of PA into CDP-diacylglycerol. Fifth, CDP-diacylglycerol--glycerol-3-phosphate 3-phosphatidyltransferase synthesizes phosphatidylglycerophosphate (PGP). Sixth, phosphatidylglycerophosphatase and protein-tyrosine phosphatase dephosphorylates PGP to form phosphatidylglycerol (PG). Last, cardiolipin synthase catalyzes the synthesis of cardiolipin by transferring a phosphatidyl group from a second CDP-diacylglycerol to PG. It requires a divalent metal cation cofactor.

## Reactions among these elements
1. Dihydroxyacetone phosphate + NADH => Glycerol 3-phosphate + NAD; catalysed by Glycerol-3-phosphate dehydrogenase [NAD(+)], cytoplasmic (GPD1)
2. Isopentadecanoyl-CoA + Glycerol 3-phosphate => Coenzyme A + LysoPA(i-15:0/0:0); catalysed by Glycerol-3-phosphate acyltransferase

## Proteins
Glycerol-3-phosphate dehydrogenase [NAD(+)], cytoplasmic (GPD1, Q5EA88); Glycerol-3-phosphate dehydrogenase [NAD(+)], cytoplasmic (GPD1, Q2HJE6); Phosphatidate cytidylyltransferase 2 (CDS2, A0JNC1); CDP-diacylglycerol--glycerol-3-phosphate 3-phosphatidyltransferase, mitochondrial (PGS1, Q2KJ28); Glycerol-3-phosphate acyltransferase; 1-Acyl-sn-glycerol-3-phosphate acyltransferase epsilon; Phosphatidylglycerophosphatase and protein-tyrosine phosphatase 1; Cardiolipin synthase

## Genes in the diagram
GPAM, AGPAT4, PTPMT1, CRLS1

## Metabolites
CDP-DG(i-15:0/i-16:0); CDP-DG(i-19:0/i-24:0); Coenzyme A; Cytidine monophosphate; Cytidine triphosphate; Dihydroxyacetone phosphate; Glycerol 3-phosphate; Hydrogen Ion; Isohexadecanoyl-CoA; Isopentadecanoyl-CoA; LysoPA(i-15:0/0:0); NAD; NADH; PG(16:0/16:0); Phosphate; Pyrophosphate; Water